One subsystem of Streptomyces_coelicolor_A3(2)_SEED_model (yw595/SEED), a genome-scale metabolic model of Streptomyces coelicolor A3(2): 7 reactions and 11 genes.

reaction | equation | compartment | EC | gene rule | PMID
Phosphoenolpyruvate:D-erythrose-4-phosphate | H2O + Phosphoenolpyruvate + D-Erythrose4-phosphate -> Phosphate + H+ + DAHP | cytosol | 4.1.2.15 | (peg.1985) or (peg.2081) or (peg.3170) or (peg.4739) | -
2-Dehydro-3-deoxy-D-arabino-heptonate 7-phosphate phosphate-lyase | DAHP -> Phosphate + H+ + 5-Dehydroquinate | cytosol | 4.2.3.4 | peg.1461 | -
3-Dehydroquinate hydro-lyase | 5-Dehydroquinate -> H2O + 3-Dehydroshikimate | cytosol | 4.2.1.10 | peg.1928 | -
Shikimate:NADP+ 5-oxidoreductase | NADP + Shikimate <-> NADPH + H+ + 3-Dehydroshikimate | cytosol | 1.1.1.282 | peg.1465 | -
ATP:shikimate 3-phosphotransferase | ATP + Shikimate <-> ADP + 3-phosphoshikimate | cytosol | 2.7.1.71 | peg.1462 | -
Phosphoenolpyruvate:3-phosphoshikimate | Phosphoenolpyruvate + 3-phosphoshikimate <-> Phosphate + H+ + 5-O--1-Carboxyvinyl-3-phosphoshikimate | cytosol | 2.5.1.19 | (peg.5167) or (peg.6756) | -
5-O-(1-Carboxyvinyl)-3-phosphoshikimate phosphate-lyase | 5-O--1-Carboxyvinyl-3-phosphoshikimate -> Phosphate + H+ + Chorismate | cytosol | 4.2.3.5 | peg.1463 | -

Genes: peg.5167, peg.6756, peg.1461, peg.1985, peg.2081, peg.3170, peg.4739, peg.1462, peg.1465, peg.1928, peg.1463

Subsystem: Common Pathway For Synthesis of Aromatic Compounds (DAHP synthase to chorismate)